Cardiolipin Biosynthesis CL(i-14:0/i-13:0/i-21:0/i-16:0) (SMP0062248, PW063200)

Organism: Homo sapiens
Category: Disease

Reactions
1. NADH + Dihydroxyacetone phosphate + Hydrogen Ion => NAD + Glycerol 3-phosphate; catalysed by Glycerol-3-phosphate dehydrogenase [NAD(+)], cytoplasmic (GPD1)
2. Isotetradecanoyl-CoA + Glycerol 3-phosphate => Coenzyme A + LPA(i-14:0/0:0); catalysed by Glycerol-3-phosphate acyltransferase 1, mitochondrial (GPAM)
3. LPA(i-14:0/0:0) + Isotridecanoyl-CoA => PA(i-14:0/i-13:0) + Coenzyme A; catalysed by 1-acyl-sn-glycerol-3-phosphate acyltransferase epsilon (AGPAT5)
4. PA(i-14:0/i-13:0) + Cytidine triphosphate => CDP-DG(i-14:0/i-13:0) + Pyrophosphate; catalysed by Phosphatidate cytidylyltransferase 2 (CDS2); EC 2.7.7.41
5. CDP-DG(i-14:0/i-13:0) + Glycerol 3-phosphate => Cytidine monophosphate + PGP(i-14:0/i-13:0); catalysed by CDP-diacylglycerol--glycerol-3-phosphate 3-phosphatidyltransferase, mitochondrial (PGS1); EC 2.7.8.5
6. Water + PGP(i-14:0/i-13:0) => PG(i-14:0/i-13:0) + Phosphate; catalysed by Phosphatidylglycerophosphatase and protein-tyrosine phosphatase 1 (PTPMT1)
7. PG(i-14:0/i-13:0) + CDP-DG(i-21:0/i-16:0) => Cytidine monophosphate + CL(i-14:0/i-13:0/i-21:0/i-16:0); catalysed by Cardiolipin synthase (CRLS1)

Linked pathways
Glycolysis via Dihydroxyacetone phosphate

Proteins
Phosphatidate cytidylyltransferase 2 (CDS2, O95674); Cardiolipin synthase (CRLS1, Q9UJA2); CDP-diacylglycerol--glycerol-3-phosphate 3-phosphatidyltransferase, mitochondrial (PGS1, Q32NB8); Glycerol-3-phosphate acyltransferase 1, mitochondrial (GPAM, Q9HCL2); Glycerol-3-phosphate dehydrogenase [NAD(+)], cytoplasmic (GPD1, P21695); Phosphatidylglycerophosphatase and protein-tyrosine phosphatase 1 (PTPMT1, Q8WUK0); 1-acyl-sn-glycerol-3-phosphate acyltransferase epsilon (AGPAT5, Q9NUQ2)

Metabolites
CDP-DG(i-14:0/i-13:0); CDP-DG(i-21:0/i-16:0); CL(i-14:0/i-13:0/i-21:0/i-16:0); Coenzyme A; Cytidine monophosphate; Cytidine triphosphate; Dihydroxyacetone phosphate; Glycerol 3-phosphate; Hydrogen Ion; Isotetradecanoyl-CoA; Isotridecanoyl-CoA; LPA(i-14:0/0:0); NAD; NADH; PA(i-14:0/i-13:0); PG(i-14:0/i-13:0); PGP(i-14:0/i-13:0); Phosphate; Pyrophosphate; Water

Summary
Cardiolipin (CL) is an important component of the inner mitochondrial membrane where it constitutes about 20% of the total lipid composition. It is essential for the optimal function of numerous enzymes that are involved in mitochondrial energy metabolism. (Wikipedia) Cardiolipin biosynthesis occurs mainly in the mitochondria, but there also exists an alternative synthesis route for CDP-diacylglycerol that takes place in the endoplasmic reticulum. This second route may supplement this pathway. All membrane-localized enzymes are coloured dark green in the image. First, dihydroxyacetone phosphate (or glycerone phosphate) from glycolysis is used by the cytosolic enzyme glycerol-3-phosphate dehydrogenase [NAD(+)] to synthesize sn-glycerol 3-phosphate. Second, the mitochondrial outer membrane enzyme glycerol-3-phosphate acyltransferase esterifies an acyl-group to the sn-1 position of sn-glycerol 3-phosphate to form 1-acyl-sn-glycerol 3-phosphate (lysophosphatidic acid or LPA). Third, the enzyme 1-acyl-sn-glycerol-3-phosphate acyltransferase converts LPA into phosphatidic acid (PA or 1,2-diacyl-sn-glycerol 3-phosphate) by esterifying an acyl-group to the sn-2 position of the glycerol backbone. PA is then transferred to the inner mitochondrial membrane to continue cardiolipin synthesis. Fourth, magnesium-dependent phosphatidate cytidylyltransferase catalyzes the conversion of PA into CDP-diacylglycerol. Fifth, CDP-diacylglycerol--glycerol-3-phosphate 3-phosphatidyltransferase synthesizes phosphatidylglycerophosphate (PGP). Sixth, phosphatidylglycerophosphatase and protein-tyrosine phosphatase dephosphorylates PGP to form phosphatidylglycerol (PG). Last, cardiolipin synthase catalyzes the synthesis of cardiolipin by transferring a phosphatidyl group from a second CDP-diacylglycerol to PG. It requires a divalent metal cation cofactor. Newly synthesized cardiolipins undergo remodeling, a process carried out by the enzyme tafazzin. A mutated tafazzin gene disrupts this post-synthetic remodeling and causes Barth syndrome (BTHS), an X-linked human disease (PMID: 16973164). BTHS patients seem to lack acyl specificity and consequently, many potential cardiolipin species can exist (PMID: 16226238).

References
PMID 16678169, PMID 21173190, PMID 22409430, PMID 18238778, PMID 16460752, PMID 24549054, PMID 7772607, PMID 14702039, PMID 17974005